One subsystem of Pantoea.dispersa_12_model (LanCong07/maize), a genome-scale metabolic model of Pantoea dispersa: 3 reactions.
The model file names no subsystems; reactions are grouped by the subsystem or pathway that their identifiers have in BiGG, VMH, KEGG or MetaCyc, so a group may be only a fragment of its pathway.

1. 5-hydroxybenzimidazole synthase
   5-amino-1-(5-phospho-D-ribosyl)imidazole -> 5-hydroxybenzimidazole + Formate + Ammonium + Phosphate  (cytosol)

2. 5-hydroxybenzimidazole methyltransferase
   5-hydroxybenzimidazole + 2 S-Adenosyl-L-methionine + Nicotinamide adenine dinucleotide phosphate - reduced -> 2 S-Adenosyl-L-homocysteine + 5,6-Dimethylbenzimidazole + H2O + H+ + Nicotinamide adenine dinucleotide phosphate  (cytosol)

3. 5,10-methylenetetrahydrofolate reductase (FADH2), EC 1.7.99.5
   Flavin adenine dinucleotide reduced + H+ + 5,10-Methylenetetrahydrofolate -> 5-Methyltetrahydrofolate + Flavin adenine dinucleotide oxidized  (cytosol)

Subsystem: Vitamins and Cofactor Biosynthesis